One subsystem of 2702.334 (emmamglass/bacterialvaginosis_interactions), a genome-scale metabolic model of Gardnerella vaginalis: 5 reactions and 4 genes.
The model file names no subsystems; reactions are grouped by the subsystem or pathway that their identifiers have in BiGG, VMH, KEGG or MetaCyc, so a group may be only a fragment of its pathway.
Gene identifiers with a prefix, such as aad:TC41_0457, appear to be sequence matches in KEGG and can belong to other species.

- 5-Carboxy-2-oxohept-3-enedioate + H+ => 2-Hydroxyhepta-2,4-dienedioate + CO2 in the cytosol. 5-Oxopent-3-ene-1,2,5-tricarboxylate carboxy-lyase (EC 4.1.1.68), encoded by aad:TC41_0457.
- 2-Oxohept-3-enedioate <=> 2-Hydroxyhepta-2,4-dienedioate in the cytosol. rxn02885 (EC 5.3.2.M1, 5.3.3.-), encoded by aad:TC41_0457.
- 3,4-Dihydroxymandelaldehyde + NADH + H+ <=> 3,4-Dihydroxyphenylethyleneglycol + NAD in the cytosol. 3,4-Dihydroxyphenylglycolaldehyde Reductase (EC 1.1.1.1), encoded by gva:HMPREF0424_0254.
- p-hydroxyphenylpyruvate => 4-Hydroxy-enol-phenylpyruvate in the cytosol. 3-(4-Hydroxyphenyl)pyruvate keto-enol-isomerase (EC 5.3.2.1), encoded by tee:Tel_09965.
- O2 + L-Dopa => 4-(L-Alanin-3-yl)-2-hydroxy-cis,cis-muconate 6-semialdehyde + H+ in the cytosol. 3,4-Dihydroxy-L-Phenylalanine:Oxygen 4,5-Oxidoreductase (Recyclizing) (EC 1.13.11.-, 1.13.11.29), encoded by mtv:RVBD_0781.

Genes: aad:TC41_0457, gva:HMPREF0424_0254, tee:Tel_09965, mtv:RVBD_0781

Subsystem: Tyrosine metabolism